One subsystem of metaCycRxns (SysBioChalmers/RAVEN), a genome-scale metabolic model of an organism or community that the file does not name: 10 reactions.

reaction | equation | compartment | EC | gene rule | PMID
L-2-Aminoadipate:2-oxoglutarate aminotransferase | 2-Oxoglutarate + L-2-Aminoadipate <-> 2-Oxoadipate + L-Glutamate | several | 2.6.1.39 | - | -
rxn04659 | 2-Oxoglutarate + C-terminal-gamma-L-glutamyl-L-lysine group <-> L-Glutamate + C-terminal-L-glutamyl-gamma-L-alpha-aminoadipate semialdehyde(2-) | several | - | - | -
(1R,2S)-1-hydroxybutane-1,2,4-tricarboxylate:NAD+ oxidoreductase | Homoisocitrate + NAD -> 2-Oxoadipate + CO2 + NADH | several | 1.1.1.87, 1.1.1.286 | - | -
2-Hydroxybutane-1,2,4-tricarboxylate 2-oxoglutarate-lyase | 2-Oxoglutarate + Acetyl-CoA + H2O <-> CoA + Homocitrate + H+ | several | 2.3.3.14 | - | -
2-Hydroxybutane-1,2,4-tricarboxylate hydro-lyase | Homocitrate -> cis-Homoaconitate + H2O | several | - | - | 18765671
Homoisocitrate hydro-lyase | Homoisocitrate <-> cis-Homoaconitate + H2O | several | 4.2.1.36 | - | -
rxn04660 | C-terminal-gamma-L-glutamyl-L-lysine group + H2O -> L-Lysine + C-terminal L-glutamo group(2-) | several | 3.5.1.130 | - | -
LysW:L-2-aminoadipate ligase (ADP-forming) | ATP + L-2-Aminoadipate + C-terminal L-glutamo group(2-) -> ADP + C-terminal-L-glutamyl-gamma-L-alpha-aminoadipate(3-) + H+ + Phosphate | several | 6.3.2.43 | - | -
rxn04657 | ATP + C-terminal-L-glutamyl-gamma-L-alpha-aminoadipate(3-) -> ADP + C-terminal-L-glutamyl-gamma-L-alpha-aminoadipate 6-phosphate(4-) | several | - | - | -
rxn04658 | C-terminal-L-glutamyl-gamma-L-alpha-aminoadipate 6-phosphate(4-) + NADPH + H+ -> C-terminal-L-glutamyl-gamma-L-alpha-aminoadipate semialdehyde(2-) + NADP + Phosphate | several | - | - | -

Subsystem: L-lysine biosynthesis V